One subsystem of 1075106.4 (emmamglass/ProbioticsAndWomensHealth), a genome-scale metabolic model of Bifidobacterium animalis subsp. lactis BLC1: 17 reactions and 10 genes.
The model file names no subsystems; reactions are grouped by the subsystem or pathway that their identifiers have in BiGG, VMH, KEGG or MetaCyc, so a group may be only a fragment of its pathway.
The model names genes by KEGG entries, such as blw:W7Y_0274. These are probably homologs, not this organism's own genes.

1. (S)-2-acetolactate pyruvate-lyase (carboxylating), EC 2.2.1.6, 4.1.3.18
   2 Pyruvate + H+ -> CO2 + (2S)-2-hydroxy-2-methyl-3-oxobutanoate  (cytosol)
   Genes: blw:W7Y_0274 or bla:BLA_0263

2. (R)-2,3-Dihydroxy-3-methylbutanoate:NADP+ oxidoreductase (isomerizing), EC 1.1.1.86
   NADPH + H+ + (2S)-2-hydroxy-2-methyl-3-oxobutanoate <-> (2R)-2,3-dihydroxy-3-methylbutanoate + NADP  (cytosol)
   Genes: bla:BLA_0138

3. (R)-2,3-Dihydroxy-3-methylbutanoate hydro-lyase, EC 4.2.1.9
   (2R)-2,3-dihydroxy-3-methylbutanoate -> H2O + 3-Methyl-2-oxobutanoate  (cytosol)
   Genes: bla:BLA_1157

4. Valine--Pyruvate Aminotransferase, EC 2.6.1.66
   L-Valine + Pyruvate <-> 3-Methyl-2-oxobutanoate + L-Alanine  (cytosol)
   Genes: bla:BLA_1362 or blc:Balac_0691

5. 2-Isopropylmalate Synthase, EC 2.3.3.13, 4.1.3.12
   H2O + Acetyl-CoA + 3-Methyl-2-oxobutanoate -> CoA + H+ + 2-Isopropylmalate  (cytosol)
   Genes: bla:BLA_0207

6. Isopropylmalate Isomerase, EC 4.2.1.33
   2-Isopropylmalate <-> H2O + 2-Isopropylmaleate  (cytosol)
   Genes: bla:BLA_0230 or bla:BLA_0229

7. Isopropylmalate Isomerase, EC 4.2.1.33
   3-Isopropylmalate <-> 2-Isopropylmaleate + H2O  (cytosol)
   Genes: bla:BLA_0230 or bla:BLA_0229

8. (S)-2-Acetolactate methylmutase, EC 1.1.1.86, 5.4.99.3
   (2S)-2-hydroxy-2-methyl-3-oxobutanoate <-> 2-Oxo-3-hydroxyisovalerate  (cytosol)
   Genes: bla:BLA_0138

9. (R)-2,3-Dihydroxy-3-methylbutanoate:NADP+ oxidoreductase, EC 1.1.1.86
   NADP + 2,3-Dihydroxy-isovalerate <-> NADPH + H+ + 2-Oxo-3-hydroxyisovalerate  (cytosol)
   Genes: bla:BLA_0138

10. (2R,3S)-3-isopropylmalate:NAD+ oxidoreductase, EC 1.1.1.85
   3-Isopropylmalate + NAD <-> 2-isopropyl-3-oxosuccinate + NADH + H+  (cytosol)
   Genes: bla:BLA_0567

11. (R)-2,3-Dihydroxy-3-methylpentanoate:NADP+ oxidoreductase, EC 1.1.1.86
   2,3-Dihydroxy-3-methylvalerate + NADP <-> NADPH + H+ + (R)-3-Hydroxy-3-methyl-2-oxopentanoate  (cytosol)
   Genes: bla:BLA_0138

12. (S)-2-Aceto-2-hydroxybutanoate:NADP+ oxidoreductase (isomerizing), EC 1.1.1.86, 5.4.99.3
   2-Aceto-2-hydroxybutanoate <-> (R)-3-Hydroxy-3-methyl-2-oxopentanoate  (cytosol)
   Genes: bla:BLA_0138

13. (R)-2-Methylmalate Hydro-Lyase, EC 4.2.1.35
   D-Citramalate <-> H2O + Citraconate  (cytosol)
   Genes: bla:BLA_0230 or bla:BLA_0229

14. 2-methylmaleate hydratase
   Citraconate + H2O <-> D-erythro-3-Methylmalate  (cytosol)
   Genes: bla:BLA_0230 or bla:BLA_0229

15. (2R,3S)-3-methylmalate:NAD+ oxidoreductase, EC 1.1.1.85
   D-erythro-3-Methylmalate + NAD -> NADH + CO2 + 2-Oxobutyrate  (cytosol)
   Genes: bla:BLA_0567

16. Acetolactate Synthase, EC 2.2.1.6
   Pyruvate + H+ + 2-Oxobutyrate <-> CO2 + 2-Aceto-2-hydroxybutanoate  (cytosol)
   Genes: blw:W7Y_0274 or bla:BLA_0263

17. Dihydroxy-Acid Dehydratase, EC 4.2.1.9
   2,3-Dihydroxy-3-methylvalerate -> H2O + 3MOP  (cytosol)
   Genes: bla:BLA_1157

Genes: blw:W7Y_0274, bla:BLA_0263, bla:BLA_1362, blc:Balac_0691, bla:BLA_0567, bla:BLA_0138, bla:BLA_0230, bla:BLA_0229, bla:BLA_0207, bla:BLA_1157

Subsystem: Valine, leucine and isoleucine biosynthesis